17522 (SBRG/Pseudomonas_putida_GEMs): Amino Acid Metabolism
Organism: an organism or community that the file does not name
9 reactions and 6 genes.
The model file names no subsystems; reactions are grouped by the subsystem or pathway that their identifiers have in BiGG, VMH, KEGG or MetaCyc, so a group may be only a fragment of its pathway.

reaction | equation | compartment | EC | gene rule | PMID
CSPMDDH: carboxyspermidine dehydrogenase | L-Aspartate 4-semialdehyde + H+ + NADPH + Putrescine => Carboxyspermidine + H2O + NADP+ | cytosol | 1.5.1.43 | PP_2928 | -
CSPMDDC: carboxynorspermidine decarboxylase | Carboxyspermidine + H+ => CO2 + Spermidine | cytosol | 4.1.1, 4.1.1.96 | PP_2929 | -
CITCIa: Citramalate dehydratase | Citramalate <=> Citraconate + H2O | cytosol | - | leuC and leuD | -
CITCIb: 3-methylmalate hydratase | Citraconate + H2O <=> D-erythro-3-Methylmalate | cytosol | 4.2.1.35 | leuC and leuD | -
3MMD: 3-methylmalate dehydrogenase | NAD+ + D-erythro-3-Methylmalate => 2-methyl-3-oxosuccinate + H+ + NADH | cytosol | 1.1.1 | leuB | -
MOSDC: 2-methyl-3-oxosuccinate decarboxylation | 2-methyl-3-oxosuccinate + H+ => 2-Oxobutanoate + CO2 | cytosol | 4.1.1.3 | none (spontaneous) | -
AMPEP4: Aminopeptidase | L-alanylglycine + H2O <=> L-Alanine + Glycine | cytosol | - | USA300HOU_RS08170 | -
AMPEP10: Aminopeptidase | Gly asp L + H2O <=> L-Aspartate + Glycine | cytosol | - | USA300HOU_RS08170 | -
AMPEP8: Aminopeptidase | Gly glu L + H2O <=> L-Glutamate + Glycine | cytosol | - | USA300HOU_RS08170 | -

Genes: PP_2929, PP_2928, leuC, leuD, leuB, USA300HOU_RS08170